One subsystem of AGORA2 Vibrio parahaemolyticus 10329, a genome-scale metabolic model of Vibrio parahaemolyticus 10329, version 2.01: 41 reactions and 38 genes.

- (R)-2,3-Dihydroxy-3-methylpentanoate + NADP+ <-> (R)-3-Hydroxy-3-methyl-2-oxopentanoate + H+ + NADPH in the cytosol. (R)-2,3-Dihydroxy-3-methylpentanoate:NADP+ oxidoreductase (EC 1.1.1.86), encoded by LG43_RS10370. MetaNetX MNXR83171.
- (S)-2-Aceto-2-hydroxybutanoate <-> (R)-3-Hydroxy-3-methyl-2-oxopentanoate in the cytosol. (S)-2-Aceto-2-hydroxybutanoate isomerase (EC 1.1.1.86, 5.4.99.3), encoded by LG43_RS10370. MetaNetX MNXR76597.
- 2-methylbutanoyl-CoA(4-) + dihydrolipoamide <-> S-(2-Methylbutanoyl)-dihydrolipoamide + CoA in the cytosol. (S)-2-methylbutanoyl-CoA:enzyme N6-(dihydrolipoyl)lysine S-(2-methylbutanoyl)transferase (EC 2.3.1.168), encoded by LG43_RS17230. MetaNetX MNXR80058.
- dihydrolipoamide + Isovaleryl-CoA <-> S-(2-Methylbutanoyl)-dihydrolipoamide + CoA in the cytosol. 3-methylbutanoyl-CoA:enzyme N6-(dihydrolipoyl)lysine (EC 2.3.1.168), encoded by LG43_RS17230. MetaNetX MNXR80105.
- 2-Methyl-1-hydroxybutyl-TPP + lipoamide <-> S-(2-Methylbutanoyl)-dihydrolipoamide + Thiamine diphosphate in the cytosol. LPAMMBT2 (EC 1.2.4.4), encoded by LG43_RS17235 and LG43_RS17240. MetaNetX MNXR80309.
- 3-methyl-2-oxobutanoate + H+ + Thiamine diphosphate -> 2-Methyl-1-hydroxypropyl-TPP + CO2 in the cytosol. Branched-chain alpha-keto acid dehydrogenase, E1 component, beta subunit (EC 1.2.4.4), encoded by LG43_RS17240 and LG43_RS17235. MetaNetX MNXR75110.
- 2-Methyl-1-hydroxypropyl-TPP + lipoamide <-> S-(2-Methylpropanoyl)-dihydrolipoamide + Thiamine diphosphate in the cytosol. LPAMMPT (EC 1.2.4.4), encoded by LG43_RS17235 and LG43_RS17240. MetaNetX MNXR80306.
- dihydrolipoamide + isobutyryl-CoA(4-) <-> S-(2-Methylpropanoyl)-dihydrolipoamide + CoA in the cytosol. 2-methylpropanoyl-coa[c]:enzyme N6-(dihydrolipoyl)lysine (EC 2.3.1.168), encoded by LG43_RS17230. MetaNetX MNXR79575.
- 3-methyl-2-oxopentanoate + H+ + Thiamine diphosphate -> 2-Methyl-1-hydroxybutyl-TPP + CO2 in the cytosol. 3 methyl 2 oxopentanoate decarboxylase (EC 1.2.4.4), encoded by LG43_RS17240 and LG43_RS17235. MetaNetX MNXR80308.
- 4-methyl-2-oxopentanoate + H+ + Thiamine diphosphate -> 3-Methyl-1-hydroxybutyl-TPP + CO2 in the cytosol. 4-methyl-2-oxopentanoate decarboxylase (EC 1.2.4.4), encoded by LG43_RS17240 and LG43_RS17235. MetaNetX MNXR75112.
- 3-Methyl-1-hydroxybutyl-TPP + lipoamide <-> S-(3-Methylbutanoyl)-dihydrolipoamide + Thiamine diphosphate in the cytosol. LPAMMBT (EC 1.2.4.4), encoded by LG43_RS17235 and LG43_RS17240. MetaNetX MNXR80307.
- 2-Oxobutanoate + Hydroxy ethyl Thiamin diphosphate <-> (S)-2-Aceto-2-hydroxybutanoate + Thiamine diphosphate in the cytosol. (S)-2-Aceto-2-hydroxybutanoate pyruvate-lyase (carboxylating) (EC 2.2.1.6), encoded by (LG43_RS13710 or LG43_RS12050) and (LG43_RS12055 or LG43_RS13715). MetaNetX MNXR79679.
- H+ + Pyruvate + Thiamine diphosphate -> CO2 + Hydroxy ethyl Thiamin diphosphate in the cytosol. pyruvatethiamin diphosphate acetaldehydetransferase (EC 2.2.1.6), encoded by ((LG43_RS13710 or LG43_RS12050) and (LG43_RS13715 or LG43_RS12055)) or LG43_RS00705. MetaNetX MNXR73600.
- (S)-2-Acetolactate + Thiamine diphosphate <-> Hydroxy ethyl Thiamin diphosphate + Pyruvate in the cytosol. 2-Acetolactate pyruvate-lyase (carboxylating) (EC 2.2.1.6), encoded by (LG43_RS12055 or LG43_RS13715) and (LG43_RS12050 or LG43_RS13710). MetaNetX MNXR70454.
- Pyruvate + L-valine <-> 3-methyl-2-oxobutanoate + L-alanine in the cytosol. Valine-pyruvate aminotransferase, reversible (EC 2.6.1.66), encoded by LG43_RS14005. MetaNetX MNXR5342.
- 3-Carboxy-3-hydroxy-4-methylpentanoate + CoA + H+ <-> 3-methyl-2-oxobutanoate + Acetyl-CoA + H2O in the cytosol. 3-methyl-2-oxobutanoate synthase (EC 2.3.3.13, 4.1.3.12), encoded by LG43_RS12020. MetaNetX MNXR3135.
- 2-Oxoglutarate + L-valine <-> 3-methyl-2-oxobutanoate + L-glutamate in the cytosol. Valine Transaminase (EC 2.6.1.42, 2.6.1.6), encoded by LG43_RS13720. KEGG R01214; MetaNetX MNXR96230.
- 2-Oxoglutarate + L-isoleucine <-> 3-methyl-2-oxopentanoate + L-glutamate in the cytosol. Isoleucine Transaminase (EC 2.6.1.42), encoded by LG43_RS13720. Rhea 24804; KEGG R02199; MetaNetX MNXR96228.
- 2-Oxoglutarate + L-leucine <-> 4-methyl-2-oxopentanoate + L-glutamate in the cytosol. Leucine Transaminase (EC 2.6.1.42, 2.6.1.6, 2.6.1.67), encoded by LG43_RS13720. Rhea 18324; KEGG R01090; MetaNetX MNXR96229.
- 4-methyl-2-oxopentanoate + CoA + NAD+ <-> CO2 + Isovaleryl-CoA + NADH in the cytosol. 2-oxoisovalerate dehydrogenase (acylating; 4-methyl-2-oxopentaoate) (EC 1.2.1.25), no gene assigned. MetaNetX MNXR3955.
- FAD + Isovaleryl-CoA <-> 3-methylbut-2-enoyl-CoA(4-) + FADH2 in the cytosol. 3-Methylbutanoyl-CoA:(acceptor) 2,3-oxidoreductase (EC 1.3.8.4), encoded by LG43_RS17110 or LG43_RS19365. MetaNetX MNXR81484.
- 3-methylbut-2-enoyl-CoA(4-) + ATP + Bicarbonate <-> trans-3-methylglutaconyl-CoA(5-) + ADP + H+ + phosphate in the cytosol. Methylcrotonyl-CoA carboxylase (EC 6.4.1.4), encoded by LG43_RS19380 or ((LG43_RS17105 or LG43_RS19370) and unknown gene). MetaNetX MNXR3438.
- Hydroxymethylglutaryl-CoA <-> trans-3-methylglutaconyl-CoA(5-) + H2O in the cytosol. (S)-3-Hydroxy-3-methylglutaryl-CoA hydro-lyase (EC 4.2.1.18), encoded by LG43_RS17100 or LG43_RS19375. MetaNetX MNXR3519.
- S-Acetyldihydrolipoamide + Thiamine diphosphate -> Hydroxy ethyl Thiamin diphosphate + lipoamide in the cytosol. Lipoamide synthase (EC 1.2.4.1), encoded by LG43_RS00705. MetaNetX MNXR79609.
- 2-methylbutanoyl-CoA(4-) + FAD <-> 2-methylcrotonoyl-CoA(4-) + FADH2 in the cytosol. (S)-2-methylbutanoyl-coa[c]:acceptor 2,3-oxidoreductase (EC 1.3.8.1, 1.3.8.7, 1.3.99.12), encoded by LG43_RS17130 or LG43_RS19345. MetaNetX MNXR81481.
- 2 2-methylbutanoyl-CoA(4-) + O2 -> 2 2-methylcrotonoyl-CoA(4-) + 2 H2O in the cytosol. (S)-2-methylbutanoyl-CoA:oxygen 2,3-oxidoreductase (EC 1.3.8.1), encoded by LG43_RS06055 or LG43_RS01830. MetaNetX MNXR79601.
- 2 isobutyryl-CoA(4-) + O2 -> 2 2-Methylprop-2-enoyl-CoA + 2 H2O in the cytosol. acyl-CoA dehydrogenase (Isobutiryl-CoA) (EC 1.3.8.1), encoded by LG43_RS06055 or LG43_RS01830. MetaNetX MNXR428.
- FAD + isobutyryl-CoA(4-) <-> 2-Methylprop-2-enoyl-CoA + FADH2 in the cytosol. 2-Methylpropanoyl-coa[c]:(acceptor) 2,3-oxidoreductase (EC 1.3.8.1, 1.3.8.7, 1.3.99.12), encoded by LG43_RS17130 or LG43_RS19345. MetaNetX MNXR81485.
- (R)-2,3-Dihydroxy-3-methylbutanoate -> 3-methyl-2-oxobutanoate + H2O in the cytosol. dihydroxy-acid dehydratase (2,3-dihydroxy-3-methylbutanoate) (EC 4.2.1.9), encoded by LG43_RS13725. MetaNetX MNXR68691.
- (R)-2,3-Dihydroxy-3-methylpentanoate -> 3-methyl-2-oxopentanoate + H2O in the cytosol. Dihydroxy-acid dehydratase (2,3-dihydroxy-3-methylpentanoate) (EC 4.2.1.9), encoded by LG43_RS13725. MetaNetX MNXR79704.
- 3-hydroxy-2-methylpropanoate + NAD+ -> 2-methyl-3-oxopropanoate + H+ + NADH in the cytosol. 3 hydroxyisobutyrate dehydrogenase (EC 1.1.1.31), encoded by (LG43_RS19330 or LG43_RS17145) or (LG43_RS02225 or LG43_RS14060). MetaNetX MNXR2960.
- 2-methyl-3-oxopropanoate + CoA + NAD+ -> CO2 + NADH + Propanoyl-CoA in the cytosol. methylmalonate-semialdehyde dehydrogenase (EC 1.2.1.27), encoded by LG43_RS17125 or LG43_RS19350. MetaNetX MNXR3609.
- 3-Carboxy-2-hydroxy-4-methylpentanoate + NAD+ <-> 3-Carboxy-4-methyl-2-oxopentanoate + H+ + NADH in the cytosol. 3-isopropylmalate dehydrogenase (EC 1.1.1.85), encoded by LG43_RS12015. MetaNetX MNXR3132.
- 3-Carboxy-2-hydroxy-4-methylpentanoate <-> 2-Isopropylmaleate + H2O in the cytosol. 3-isopropylmalate dehydratase (EC 4.2.1.33), encoded by LG43_RS12005 or LG43_RS12010 or (LG43_RS12005 and LG43_RS12010). MetaNetX MNXR3134.
- 2-Isopropylmaleate + H2O <-> 3-Carboxy-3-hydroxy-4-methylpentanoate in the cytosol. 2-isopropylmalate hydratase (EC 4.2.1.33), encoded by LG43_RS12005 or LG43_RS12010 or (LG43_RS12005 and LG43_RS12010). MetaNetX MNXR3133.
- (R)-2,3-Dihydroxy-3-methylbutanoate + NADP+ <-> (S)-2-Acetolactate + H+ + NADPH in the cytosol. ketol-acid reductoisomerase (2,3-dihydroxy-3-methylbutanoate) (EC 1.1.1.86), encoded by LG43_RS10370. MetaNetX MNXR69294.
- (S)-2-Acetolactate <-> 2-Oxo-3-hydroxyisovalerate in the cytosol. (S)-2-Acetolactate isomerase (EC 5.4.99.3, 1.1.1.86), encoded by LG43_RS10370. MetaNetX MNXR74397.
- (R)-2,3-Dihydroxy-3-methylbutanoate + NADP+ <-> 2-Oxo-3-hydroxyisovalerate + H+ + NADPH in the cytosol. ketol-acid reductoisomerase (2,3-dihydroxy-3-methylbutanoate) (EC 1.1.1.86), encoded by LG43_RS10370. MetaNetX MNXR74267.
- 2-methylacetoacetyl-CoA(4-) + CoA -> Acetyl-CoA + Propanoyl-CoA in the cytosol. 2-Methylacetyl-CoA thiolase (EC 2.3.1.16), encoded by (LG43_RS17120 or LG43_RS19355) or (LG43_RS19755 or LG43_RS14055 or LG43_RS02220). MetaNetX MNXR342.
- CoA + 3-oxopropanoate + NAD+ -> Acetyl-CoA + CO2 + NADH in the cytosol. methylmalonate-semialdehyde dehydrogenase (malonic semialdehyde) (EC 1.2.1.27), encoded by LG43_RS19350 or LG43_RS17125. MetaNetX MNXR3607.
- Acetoacetate + Succinyl-CoA -> Acetoacetyl-CoA + Succinate in the cytosol. 3-oxoacid CoA-transferase (Succinyl-CoA: acetoacetate) (EC 2.8.3.5), no gene assigned.

Subsystem: Valine, leucine, and isoleucine metabolism